Koduru2022 - Leuconostoc mesenteroides subsp. mesenteroides ATCC 8293 (EBI-BioModels/write-rest-api-manual): Arginine and proline metabolism
Organism: Leuconostoc mesenteroides subsp. mesenteroides ATCC 8293
13 reactions and 12 genes.

reaction | equation | compartment | EC | gene rule | PMID
acetylornithine transaminase | N2-Acetyl-L-ornithine + 2-Oxoglutarate <=> N-Acetyl-L-glutamate 5-semialdehyde + L-Glutamate | cytoplasm | 2.6.1.11 | LEUM_RS00290 | -
N-acetyl-g-glutamyl-phosphate reductase | N-Acetyl-L-glutamate 5-semialdehyde + NADP+ + Phosphate <=> N-Acetyl-L-glutamyl 5-phosphate + H+ + NADPH | cytoplasm | 1.2.1.38 | argC [LEUM_RS00305] | -
N-acetylglutamate synthase | Acetyl-CoA + L-Glutamate => N-Acetyl-L-glutamate + CoA + H+ | cytoplasm | 2.3.1.1 | argJ [LEUM_RS00300] | -
acetylglutamate kinase | N-Acetyl-L-glutamate + ATP => N-Acetyl-L-glutamyl 5-phosphate + ADP | cytoplasm | 2.7.2.8 | argB [LEUM_RS00295] | -
N2-Acetyl-L-ornithine:L-glutamate N-acetyltransferase | N2-Acetyl-L-ornithine + L-Glutamate => N-Acetyl-L-glutamate + L-Ornithine | cytoplasm | 2.3.1.35 | argJ [LEUM_RS00300] | -
glutamate 5-kinase | ATP + L-Glutamate => ADP + L-Glutamate 5-phosphate | cytoplasm | 2.7.2.11 | proB [LEUM_RS01420] | -
glutamate-5-semialdehyde dehydrogenase | L-Glutamate 5-phosphate + H+ + NADPH => L-Glutamate 5-semialdehyde + NADP+ + Phosphate | cytoplasm | 1.2.1.41 | LEUM_RS01425 | -
Spontaneous reaction | L-Glutamate 5-semialdehyde => 1-Pyrroline-5-carboxylate + H2O + H+ | cytoplasm | - | - | -
L-Proline:NAD+ 5-oxidoreductase | 1-Pyrroline-5-carboxylate + 2 H+ + NADH => NAD+ + L-Proline | cytoplasm | 1.5.1.2 | proC [LEUM_RS09075] | -
urea-1-carboxylate amidohydrolase | Urea-1-carboxylate + H2O + 3 H+ => 2 CO2 + 2 Ammonium | cytoplasm | 3.5.1.54 | pxpB [LEUM_RS04825] and LEUM_RS04830 | -
argininosuccinate lyase | N(omega)-(L-Arginino)succinate => L-Arginine + Fumarate | cytoplasm | 4.3.2.1 | argH [LEUM_RS07125] | -
L-Arginine deiminase | L-Arginine + H2O => L-Citrulline + Ammonium | cytoplasm | 3.5.3.6 | LEUM_RS04000 | -
carbamoyl phosphate N2 acetyl L ornithine carbamoyltransferase | N2-Acetyl-L-ornithine + Carbamoyl phosphate => N-acetylcitrulline + Diphosphate | cytoplasm | 2.1.3.9 | LEUM_RS05705 | -

Genes: argC, LEUM_RS01425, proC, argJ, LEUM_RS00290, proB, argB, pxpB, LEUM_RS04830, LEUM_RS04000, argH, LEUM_RS05705